One subsystem of AGORA2 Actinobacillus pleuropneumoniae serovar 11 str 56153, a genome-scale metabolic model of Actinobacillus pleuropneumoniae serovar 11 str 56153, version 2.01: 300 reactions (part 2 of 2).

148. L-histidine reversible transport via proton symport, periplasmatic
   proton [periplasm] + L-histidine [periplasm] <-> proton [cytosol] + L-histidine [cytosol]

149. Hypoxanthine diffusion extracellular to periplasm
   Hypoxanthine [extracellular space] <-> Hypoxanthine [periplasm]

150. Hypoxanthine Transport, periplasmatic
   Hypoxanthine [periplasm] <-> Hypoxanthine [cytosol]

151. proton diffusion extracellular to periplasm
   proton [extracellular space] <-> proton [periplasm]

152. L-isoleucine diffusion extracellular to periplasm
   L-isoleucine [extracellular space] <-> L-isoleucine [periplasm]

153. L-isoleucine reversible transport via proton symport, periplasmatic
   proton [periplasm] + L-isoleucine [periplasm] <-> proton [cytosol] + L-isoleucine [cytosol]

154. Transport of L-Isoleucine  via Sodium Symport, periplasmatic
   L-isoleucine [periplasm] + Sodium [periplasm] -> L-isoleucine [cytosol] + Sodium [cytosol]

155. Inosine diffusion extracellular to periplasm
   Inosine [extracellular space] <-> Inosine [periplasm]

156. inosine transport in via proton symport, irreversible, periplasmatic
   proton [periplasm] + Inosine [periplasm] -> proton [cytosol] + Inosine [cytosol]

157. potassium diffusion extracellular to periplasm
   potassium [extracellular space] <-> potassium [periplasm]

158. potassium transport via uniport reversible (facilitated diffusion), periplasmatic
   potassium [periplasm] <-> potassium [cytosol]

159. potassium proton antiporter irreversible, periplasmatic
   proton [periplasm] + potassium [cytosol] -> proton [cytosol] + potassium [periplasm]

160. Lactulose diffusion extracellular to periplasm
   Lactulose [extracellular space] <-> Lactulose [periplasm]

161. Lactulose transport via proton symport, periplasmatic
   proton [periplasm] + Lactulose [periplasm] <-> proton [cytosol] + Lactulose [cytosol]

162. D-lactate diffusion extracellular to periplasm
   D-lactate [extracellular space] <-> D-lactate [periplasm]

163. D-Lactate Transport via Proton Symport, periplasmatic
   proton [periplasm] + D-lactate [periplasm] <-> proton [cytosol] + D-lactate [cytosol]

164. L-lactate diffusion extracellular to periplasm
   L-lactate [extracellular space] <-> L-lactate [periplasm]

165. L-Lactate Reversible Transport via Proton Symport, periplasmatic
   proton [periplasm] + L-lactate [periplasm] <-> proton [cytosol] + L-lactate [cytosol]

166. L-leucine diffusion extracellular to periplasm
   L-leucine [extracellular space] <-> L-leucine [periplasm]

167. L-leucine reversible transport via proton symport, periplasmatic
   proton [periplasm] + L-leucine [periplasm] <-> proton [cytosol] + L-leucine [cytosol]

168. Transport of L-Leucine via Sodium Symport, periplasmatic
   L-leucine [periplasm] + Sodium [periplasm] -> L-leucine [cytosol] + Sodium [cytosol]

169. L-lysine diffusion extracellular to periplasm
   L-lysine [extracellular space] <-> L-lysine [periplasm]

170. L-lysine transport out via proton antiport reversible, periplasmatic
   proton [periplasm] + L-lysine [cytosol] <-> proton [cytosol] + L-lysine [periplasm]

171. Glycodeoxycholic Acid diffusion extracellular to periplasm
   Glycodeoxycholic Acid [extracellular space] <-> Glycodeoxycholic Acid [periplasm]

172. Maltohexaose diffusion extracellular to periplasm
   Maltohexaose [extracellular space] <-> Maltohexaose [periplasm]

173. maltohexaose transport via ABC system, periplasmatic
   ATP [cytosol] + Water [cytosol] + Maltohexaose [periplasm] -> ADP [cytosol] + proton [cytosol] + Maltohexaose [cytosol] + hydrogenphosphate [cytosol]

174. maltotriose diffusion extracellular to periplasm
   maltotriose [extracellular space] <-> maltotriose [periplasm]

175. Maltotriose transport via ABC system, periplasmatic, EC 3.6.3
   ATP [cytosol] + Water [cytosol] + maltotriose [periplasm] -> ADP [cytosol] + proton [cytosol] + maltotriose [cytosol] + hydrogenphosphate [cytosol]

176. Maltose diffusion extracellular to periplasm
   Maltose [extracellular space] <-> Maltose [periplasm]

177. maltose transport via ABC system, periplasmatic, EC 3.6.3.19
   ATP [cytosol] + Water [cytosol] + Maltose [periplasm] -> ADP [cytosol] + proton [cytosol] + Maltose [cytosol] + hydrogenphosphate [cytosol]

178. maltose transport via PEP:Pyr PTS, periplasmatic
   Maltose [periplasm] + Phosphoenolpyruvate [cytosol] -> Maltose 6-phosphate [cytosol] + Pyruvate [cytosol]

179. (S)-malate(2-) diffusion extracellular to periplasm
   L-malate [extracellular space] <-> L-malate [periplasm]

180. na1[c]/malate symporter, periplasmatic
   L-malate [periplasm] + Sodium [periplasm] <-> L-malate [cytosol] + Sodium [cytosol]

181. L-malate reversible transport via proton symport, periplasmatic
   proton [periplasm] + L-malate [periplasm] <-> proton [cytosol] + L-malate [cytosol]

182. D-Mannose diffusion extracellular to periplasm
   D-Mannose [extracellular space] <-> D-Mannose [periplasm]

183. mannose transport via ABC transporter, periplasmatic
   ATP [cytosol] + Water [cytosol] + D-Mannose [periplasm] -> ADP [cytosol] + proton [cytosol] + D-Mannose [cytosol] + hydrogenphosphate [cytosol]

184. D-mannose transport via PEP:Pyr PTS, periplasmatic
   D-Mannose [periplasm] + Phosphoenolpyruvate [cytosol] -> D-Mannose 6-phosphate [cytosol] + Pyruvate [cytosol]

185. methanol diffusion extracellular to periplasm
   methanol [extracellular space] <-> methanol [periplasm]

186. Methanol Diffusion, periplasmatic
   methanol [periplasm] <-> methanol [cytosol]

187. L-methionyl-L-alanine diffusion extracellular to periplasm
   L-methionyl-L-alanine [extracellular space] <-> L-methionyl-L-alanine [periplasm]

188. L-methionyl-L-alanine transport via ABC system, periplasmatic
   ATP [cytosol] + Water [cytosol] + L-methionyl-L-alanine [periplasm] -> ADP [cytosol] + proton [cytosol] + L-methionyl-L-alanine [cytosol] + hydrogenphosphate [cytosol]

189. L-methionine-R-sulfoxide diffusion extracellular to periplasm
   L-methionine-R-sulfoxide [extracellular space] <-> L-methionine-R-sulfoxide [periplasm]

190. L-methionine R-oxide transport via ABC system, periplasmatic
   ATP [cytosol] + Water [cytosol] + L-methionine-R-sulfoxide [periplasm] -> ADP [cytosol] + proton [cytosol] + L-methionine-R-sulfoxide [cytosol] + hydrogenphosphate [cytosol]

191. L-Methionine Sulfoxide diffusion extracellular to periplasm
   L-Methionine Sulfoxide [extracellular space] <-> L-Methionine Sulfoxide [periplasm]

192. L-methionine S-oxide transport via ABC system, periplasmatic
   ATP [cytosol] + Water [cytosol] + L-Methionine Sulfoxide [periplasm] -> ADP [cytosol] + proton [cytosol] + L-Methionine Sulfoxide [cytosol] + hydrogenphosphate [cytosol]

193. D-Methionine diffusion extracellular to periplasm
   D-Methionine [extracellular space] <-> D-Methionine [periplasm]

194. D-methionine transport via ABC system, periplasmatic
   ATP [cytosol] + Water [cytosol] + D-Methionine [periplasm] -> ADP [cytosol] + proton [cytosol] + D-Methionine [cytosol] + hydrogenphosphate [cytosol]

195. L-methionine diffusion extracellular to periplasm
   L-methionine [extracellular space] <-> L-methionine [periplasm]

196. L-methionine transport via ABC system, periplasmatic
   ATP [cytosol] + Water [cytosol] + L-methionine [periplasm] -> ADP [cytosol] + proton [cytosol] + L-methionine [cytosol] + hydrogenphosphate [cytosol]

197. magnesium diffusion extracellular to periplasm
   magnesium [extracellular space] <-> magnesium [periplasm]

198. magnesium transport via ABC system, periplasmatic
   ATP [cytosol] + Water [cytosol] + magnesium [periplasm] -> ADP [cytosol] + proton [cytosol] + magnesium [cytosol] + hydrogenphosphate [cytosol]

199. magnesium transport in/out via permease (no H+), periplasmatic
   magnesium [cytosol] <-> magnesium [periplasm]

200. Menaquinone Secretion/ Uptake (Menaquinone 8), periplasmatic
   Menaquinone 8 [cytosol] <-> Menaquinone 8 [periplasm]

201. Menaquinone 8 diffusion extracellular to periplasm
   Menaquinone 8 [extracellular space] <-> Menaquinone 8 [periplasm]

202. Mn2+ diffusion extracellular to periplasm
   Mn2+ [extracellular space] <-> Mn2+ [periplasm]

203. manganese transport via ABC system, periplasmatic
   ATP [cytosol] + Water [cytosol] + Mn2+ [periplasm] -> ADP [cytosol] + proton [cytosol] + Mn2+ [cytosol] + hydrogenphosphate [cytosol]

204. D-Mannitol diffusion extracellular to periplasm
   D-Mannitol [extracellular space] <-> D-Mannitol [periplasm]

205. mannitol transport via PEP:Pyr PTS, periplasmatic
   D-Mannitol [periplasm] + Phosphoenolpyruvate [cytosol] -> D-Mannitol 1-phosphate [cytosol] + Pyruvate [cytosol]

206. Sodium diffusion extracellular to periplasm
   Sodium [extracellular space] <-> Sodium [periplasm]

207. Nicotinate diffusion extracellular to periplasm
   Nicotinate [extracellular space] <-> Nicotinate [periplasm]

208. sodium transport out via proton antiport, periplasmatic
   proton [periplasm] + Sodium [cytosol] -> proton [cytosol] + Sodium [periplasm]

209. Nicotinamide diffusion extracellular to periplasm
   Nicotinamide [extracellular space] <-> Nicotinamide [periplasm]

210. Nicotinamide transport via ABC system, periplasmatic
   ATP [cytosol] + Water [cytosol] + Nicotinamide [periplasm] -> ADP [cytosol] + proton [cytosol] + Nicotinamide [cytosol] + hydrogenphosphate [cytosol]

211. Nitrosochloramphenicol diffusion extracellular to periplasm
   Nitrosochloramphenicol [extracellular space] <-> Nitrosochloramphenicol [periplasm]

212. Nitrosochloramphenicol transport, reversible, hypothetical reaction, periplasmatic
   Nitrosochloramphenicol [periplasm] <-> Nitrosochloramphenicol [cytosol]

213. Transport of Ammonium ion, periplasmatic
   Ammonium [periplasm] <-> Ammonium [cytosol]

214. Ammonium diffusion extracellular to periplasm
   Ammonium [extracellular space] <-> Ammonium [periplasm]

215. NMN diffusion extracellular to periplasm
   NMN [extracellular space] <-> NMN [periplasm]

216. NMN permease, periplasmatic
   NMN [periplasm] -> NMN [cytosol]

217. Nitrite diffusion extracellular to periplasm
   Nitrite [extracellular space] <-> Nitrite [periplasm]

218. Nitrate diffusion extracellular to periplasm
   Nitrate [extracellular space] <-> Nitrate [periplasm]

219. Nitrazepam, Benzalin, Neozepam diffusion extracellular to periplasm
   Nitrazepam, Benzalin, Neozepam [extracellular space] <-> Nitrazepam, Benzalin, Neozepam [periplasm]

220. Nitrazepam transport, reversible, hypothetical reaction, periplasmatic
   Nitrazepam, Benzalin, Neozepam [periplasm] <-> Nitrazepam, Benzalin, Neozepam [cytosol]

221. O2 transport in via diffusion, periplasmatic
   O2 [periplasm] -> O2 [cytosol]

222. O2 diffusion extracellular to periplasm
   O2 [extracellular space] <-> O2 [periplasm]

223. octadecanoate (n-C18:0) diffusion extracellular to periplasm
   octadecanoate (n-C18:0) [extracellular space] <-> octadecanoate (n-C18:0) [periplasm]

224. Octadecanoate transport via proton symport, periplasmatic
   proton [periplasm] + octadecanoate (n-C18:0) [periplasm] -> proton [cytosol] + octadecanoate (n-C18:0) [cytosol]

225. Lead diffusion extracellular to periplasm
   Lead [extracellular space] <-> Lead [periplasm]

226. Lead (Pb+2) ABC transporter, periplasmatic
   ATP [cytosol] + Water [cytosol] + Lead [cytosol] -> ADP [cytosol] + proton [cytosol] + Lead [periplasm] + hydrogenphosphate [cytosol]

227. p-Cresol diffusion extracellular to periplasm
   p-Cresol [extracellular space] <-> p-Cresol [periplasm]

228. p-cresol transport via proton symport, periplasmatic
   proton [periplasm] + p-Cresol [periplasm] <-> proton [cytosol] + p-Cresol [cytosol]

229. Protoheme diffusion extracellular to periplasm
   Protoheme [extracellular space] <-> Protoheme [periplasm]

230. Heme transport via ABC system, periplasmatic
   ATP [cytosol] + Water [cytosol] + Protoheme [periplasm] -> ADP [cytosol] + proton [cytosol] + Protoheme [cytosol] + hydrogenphosphate [cytosol]

231. L-phenylalanine diffusion extracellular to periplasm
   L-phenylalanine [extracellular space] <-> L-phenylalanine [periplasm]

232. L-phenylalanine reversible transport via proton symport, periplasmatic
   proton [periplasm] + L-phenylalanine [periplasm] <-> proton [cytosol] + L-phenylalanine [cytosol]

233. Pimelate diffusion extracellular to periplasm
   Pimelate [extracellular space] <-> Pimelate [periplasm]

234. pimelate transport via diffusion, reversible, periplasmatic
   Pimelate [periplasm] <-> Pimelate [cytosol]

235. phosphate transport via ABC system, periplasmatic
   ATP [cytosol] + Water [cytosol] + hydrogenphosphate [periplasm] -> ADP [cytosol] + proton [cytosol] + 2 hydrogenphosphate [cytosol]

236. Transport of Orthophosphate, periplasmatic
   proton [periplasm] + hydrogenphosphate [periplasm] <-> proton [cytosol] + hydrogenphosphate [cytosol]

237. hydrogenphosphate diffusion extracellular to periplasm
   hydrogenphosphate [extracellular space] <-> hydrogenphosphate [periplasm]

238. (R)-Pantothenate diffusion extracellular to periplasm
   (R)-Pantothenate [extracellular space] <-> (R)-Pantothenate [periplasm]

239. Pantothenate sodium symporter, periplasmatic
   Sodium [periplasm] + (R)-Pantothenate [periplasm] -> Sodium [cytosol] + (R)-Pantothenate [cytosol]

240. Diphosphate exporter, periplasmatic
   Diphosphate [cytosol] -> Diphosphate [periplasm]

241. Diphosphate diffusion extracellular to periplasm
   Diphosphate [extracellular space] <-> Diphosphate [periplasm]

242. Phenylpropanoate diffusion extracellular to periplasm
   Phenylpropanoate [extracellular space] <-> Phenylpropanoate [periplasm]

243. 3-phenylpropionate transport via proton symport, reversible, periplasmatic
   proton [periplasm] + Phenylpropanoate [periplasm] <-> proton [cytosol] + Phenylpropanoate [cytosol]

244. L-proline diffusion extracellular to periplasm
   L-proline [extracellular space] <-> L-proline [periplasm]

245. proline transporter, periplasmatic
   Sodium [periplasm] + L-proline [periplasm] <-> Sodium [cytosol] + L-proline [cytosol]

246. Putrescine diffusion extracellular to periplasm
   Putrescine [extracellular space] <-> Putrescine [periplasm]

247. Putrescine-ABC transport, periplasmatic, EC 3.6.3.31
   ATP [cytosol] + Water [cytosol] + Putrescine [periplasm] -> ADP [cytosol] + proton [cytosol] + hydrogenphosphate [cytosol] + Putrescine [cytosol]

248. D-ribose diffusion extracellular to periplasm
   D-ribose [extracellular space] <-> D-ribose [periplasm]

249. D-ribose transport via ABC system, periplasmatic, EC 3.6.3.17
   ATP [cytosol] + Water [cytosol] + D-ribose [periplasm] -> ADP [cytosol] + proton [cytosol] + hydrogenphosphate [cytosol] + D-ribose [cytosol]

250. D-ribose transport out via ABC system, periplasmatic
   ATP [cytosol] + Water [cytosol] + D-ribose [cytosol] -> ADP [cytosol] + proton [cytosol] + hydrogenphosphate [cytosol] + D-ribose [periplasm]

251. Salicin diffusion extracellular to periplasm
   Salicin [extracellular space] <-> Salicin [periplasm]

252. salicin transport via PEP:Pyr PTS, periplasmatic
   Phosphoenolpyruvate [cytosol] + Salicin [periplasm] -> Pyruvate [cytosol] + Salicin 6-phosphate [cytosol]

253. D-glucitol diffusion extracellular to periplasm
   D-glucitol [extracellular space] <-> D-glucitol [periplasm]

254. D sorbitol transport via PEPPyr PTS, periplasmatic
   Phosphoenolpyruvate [cytosol] + D-glucitol [periplasm] -> Pyruvate [cytosol] + D-Sorbitol 6-phosphate [cytosol]

255. L-serine diffusion extracellular to periplasm
   L-serine [extracellular space] <-> L-serine [periplasm]

256. Major Facilitator (Mfs) Tcdb:2.A.18.8.1, periplasmatic
   proton [periplasm] + L-serine [periplasm] -> proton [cytosol] + L-serine [cytosol]

257. Major Facilitator (Mfs) Tcdb:2.A.1.44.1, periplasmatic
   L-serine [periplasm] <-> L-serine [cytosol]

258. Siroheme diffusion extracellular to periplasm
   Siroheme [extracellular space] <-> Siroheme [periplasm]

259. Siroheme transport via ABC system, periplasmatic
   ATP [cytosol] + Water [cytosol] + Siroheme [periplasm] -> ADP [cytosol] + proton [cytosol] + hydrogenphosphate [cytosol] + Siroheme [cytosol]

260. sulfate diffusion extracellular to periplasm
   sulfate [extracellular space] <-> sulfate [periplasm]

261. sulfate transport via ABC system, periplasmatic, EC 3.6.3.25
   ATP [cytosol] + Water [cytosol] + sulfate [periplasm] -> ADP [cytosol] + proton [cytosol] + hydrogenphosphate [cytosol] + sulfate [cytosol]

262. Spermidine diffusion extracellular to periplasm
   Spermidine [extracellular space] <-> Spermidine [periplasm]

263. spermidine transport via ABC system, periplasmatic, EC 3.6.3.31
   ATP [cytosol] + Water [cytosol] + Spermidine [periplasm] -> ADP [cytosol] + proton [cytosol] + hydrogenphosphate [cytosol] + Spermidine [cytosol]

264. Succinate diffusion extracellular to periplasm
   Succinate [extracellular space] <-> Succinate [periplasm]

265. succinate transport via proton symport, periplasmatic
   proton [periplasm] + Succinate [periplasm] <-> proton [cytosol] + Succinate [cytosol]

266. Sucrose diffusion extracellular to periplasm
   Sucrose [extracellular space] <-> Sucrose [periplasm]

267. sucrose transport via PEP:Pyr PTS, periplasmatic
   Phosphoenolpyruvate [cytosol] + Sucrose [periplasm] -> Pyruvate [cytosol] + Sucrose 6-phosphate [cytosol]

268. Taurine diffusion extracellular to periplasm
   Taurine [extracellular space] <-> Taurine [periplasm]

269. Taurocholate diffusion extracellular to periplasm
   taurocholate [extracellular space] <-> taurocholate [periplasm]

270. taurochenodeoxycholate diffusion extracellular to periplasm
   taurochenodeoxycholate [extracellular space] <-> taurochenodeoxycholate [periplasm]

271. Taurodeoxycholic acid diffusion extracellular to periplasm
   Taurodeoxycholic acid [extracellular space] <-> Taurodeoxycholic acid [periplasm]

272. Thiamin diffusion extracellular to periplasm
   Thiamin [extracellular space] <-> Thiamin [periplasm]

273. thiamine transport via ABC system, periplasmatic
   ATP [cytosol] + Water [cytosol] + Thiamin [periplasm] -> ADP [cytosol] + proton [cytosol] + hydrogenphosphate [cytosol] + Thiamin [cytosol]

274. L-threonine diffusion extracellular to periplasm
   L-threonine [extracellular space] <-> L-threonine [periplasm]

275. L-threonine reversible transport via proton symport, periplasmatic
   proton [periplasm] + L-threonine [periplasm] <-> proton [cytosol] + L-threonine [cytosol]

276. Trimethylamine N-oxide diffusion extracellular to periplasm
   Trimethylamine N-oxide [extracellular space] <-> Trimethylamine N-oxide [periplasm]

277. trimethylamine diffusion extracellular to periplasm
   trimethylamine [extracellular space] <-> trimethylamine [periplasm]

278. Trehalose diffusion extracellular to periplasm
   Trehalose [extracellular space] <-> Trehalose [periplasm]

279. trehalose transport via PEP:Pyr PTS, periplasmatic, EC 2.7.1.69
   Phosphoenolpyruvate [cytosol] + Trehalose [periplasm] -> Pyruvate [cytosol] + alpha,alpha-Trehalose 6-phosphate [cytosol]

280. L-tryptophan diffusion extracellular to periplasm
   L-tryptophan [extracellular space] <-> L-tryptophan [periplasm]

281. L-tryptophan reversible transport via proton symport, periplasmatic
   proton [periplasm] + L-tryptophan [periplasm] <-> proton [cytosol] + L-tryptophan [cytosol]

282. thiosulfate(2-) diffusion extracellular to periplasm
   thiosulfate(2-) [extracellular space] <-> thiosulfate(2-) [periplasm]

283. thiosulfate transport via ABC system, periplasmatic, EC 3.6.3.25
   ATP [cytosol] + Water [cytosol] + thiosulfate(2-) [periplasm] -> ADP [cytosol] + proton [cytosol] + hydrogenphosphate [cytosol] + thiosulfate(2-) [cytosol]

284. tetradecanoate (n-C14:0) diffusion extracellular to periplasm
   tetradecanoate (n-C14:0) [extracellular space] <-> tetradecanoate (n-C14:0) [periplasm]

285. Tetradecanoate transport via proton symport, periplasmatic
   proton [periplasm] + tetradecanoate (n-C14:0) [periplasm] -> proton [cytosol] + tetradecanoate (n-C14:0) [cytosol]

286. L-tyrosine diffusion extracellular to periplasm
   L-tyrosine [extracellular space] <-> L-tyrosine [periplasm]

287. L-tyrosine reversible transport via proton symport, periplasmatic
   proton [periplasm] + L-tyrosine [periplasm] <-> proton [cytosol] + L-tyrosine [cytosol]

288. uracil diffusion extracellular to periplasm
   uracil [extracellular space] <-> uracil [periplasm]

289. uracil transport in via proton symport, periplasmatic
   proton [periplasm] + uracil [periplasm] -> proton [cytosol] + uracil [cytosol]

290. Urea diffusion extracellular to periplasm
   Urea [extracellular space] <-> Urea [periplasm]

291. Urea Transport via Facilitate Diffusion, periplasmatic
   Urea [periplasm] <-> Urea [cytosol]

292. L-valine diffusion extracellular to periplasm
   L-valine [extracellular space] <-> L-valine [periplasm]

293. L-valine reversible transport via proton symport, periplasmatic
   proton [periplasm] + L-valine [periplasm] <-> proton [cytosol] + L-valine [cytosol]

294. L-Valine Transport in via Sodium Symport, periplasmatic
   Sodium [periplasm] + L-valine [periplasm] -> Sodium [cytosol] + L-valine [cytosol]

295. Xanthine diffusion extracellular to periplasm
   Xanthine [extracellular space] <-> Xanthine [periplasm]

296. xanthine transport in via proton symport, periplasmatic
   proton [periplasm] + Xanthine [periplasm] -> proton [cytosol] + Xanthine [cytosol]

297. aldehydo-D-xylose diffusion extracellular to periplasm
   aldehydo-D-xylose [extracellular space] <-> aldehydo-D-xylose [periplasm]

298. D-xylose transport via ABC system, periplasmatic
   ATP [cytosol] + Water [cytosol] + aldehydo-D-xylose [periplasm] -> ADP [cytosol] + proton [cytosol] + hydrogenphosphate [cytosol] + aldehydo-D-xylose [cytosol]

299. Zinc diffusion extracellular to periplasm
   Zinc [extracellular space] <-> Zinc [periplasm]

300. zinc transport via ABC system, periplasmatic, EC 3.6.3.5
   ATP [cytosol] + Water [cytosol] + Zinc [periplasm] -> ADP [cytosol] + proton [cytosol] + hydrogenphosphate [cytosol] + Zinc [cytosol]

Subsystem: Transport, periplasmatic